Fatty acid degradation in Turneriella parva (strain ATCC BAA-1111 / DSM 21527 / NCTC 11395 / H)
Subsystem of Path2Models BMID000000142163, a genome-scale metabolic model of Turneriella parva (strain ATCC BAA-1111 / DSM 21527 / NCTC 11395 / H). It holds 20 reactions and 20 genes.
The model assigns no subsystems; reactions are grouped by the KEGG pathway of their KEGG reaction, so a group may be only a fragment of its pathway. Arrows are two-way because the pipeline did not curate directions.

1. (S)-3-Hydroxybutanoyl-CoA:NAD+ oxidoreductase, EC 1.1.1.157, 1.1.1.211, 1.1.1.35
   H(+) + NADH(2-) + acetoacetyl-CoA(4-) <-> (S)-3-hydroxybutanoyl-CoA(4-) + NAD(+)  (intracellular)
   Genes: Turpa_3978 or Turpa_0671

2. (S)-3-Hydroxybutanoyl-CoA hydro-lyase, EC 4.2.1.-, 4.2.1.116, 4.2.1.17, 4.2.1.55
   H2O + crotonoyl-CoA(4-) <-> (S)-3-hydroxybutanoyl-CoA(4-)  (intracellular)
   Genes: Turpa_0400 or Turpa_2144 or Turpa_4152

3. (S)-hydroxyhexanoyl-CoA:NAD+ oxidoreductase, EC 1.1.1.211, 1.1.1.35
   H(+) + NADH(2-) + 3-oxohexanoyl-CoA <-> (S)-3-hydroxyhexanoyl-CoA + NAD(+)  (intracellular)
   Genes: Turpa_3978

4. (S)-Hydroxyhexanoyl-CoA hydro-lyase, EC 4.2.1.-, 4.2.1.17, 4.2.1.74
   H2O + trans-hex-2-enoyl-CoA <-> (S)-3-hydroxyhexanoyl-CoA  (intracellular)
   Genes: Turpa_0400 or Turpa_2144

5. (S)-hydroxyoctanoyl-CoA:NAD+ oxidoreductase, EC 1.1.1.211, 1.1.1.35
   H(+) + NADH(2-) + 3-oxooctanoyl-CoA <-> (S)-3-hydroxyoctanoyl-CoA + NAD(+)  (intracellular)
   Genes: Turpa_3978

6. (S)-Hydroxyoctanoyl-CoA hydro-lyase, EC 4.2.1.17, 4.2.1.74
   H2O + trans-oct-2-enoyl-CoA <-> (S)-3-hydroxyoctanoyl-CoA  (intracellular)
   Genes: Turpa_0400 or Turpa_2144

7. (S)-hydroxydecanoyl-CoA:NAD+ oxidoreductase, EC 1.1.1.211, 1.1.1.35
   H(+) + NADH(2-) + 3-oxodecanoyl-CoA <-> (S)-3-hydroxydecanoyl-CoA + NAD(+)  (intracellular)
   Genes: Turpa_3978

8. (S)-Hydroxydecanoyl-CoA hydro-lyase, EC 4.2.1.17, 4.2.1.74
   H2O + trans-dec-2-enoyl-CoA <-> (S)-3-hydroxydecanoyl-CoA  (intracellular)
   Genes: Turpa_0400 or Turpa_2144

9. (S)-3-hydroxydodecanoyl-CoA:NAD+ oxidoreductase, EC 1.1.1.211, 1.1.1.35
   H(+) + NADH(2-) + 3-oxolauroyl-CoA <-> (S)-3-hydroxylauroyl-CoA + NAD(+)  (intracellular)
   Genes: Turpa_3978

10. (S)-3-Hydroxydodecanoyl-CoA hydro-lyase, EC 4.2.1.17, 4.2.1.74
   H2O + trans-dodec-2-enoyl-CoA(4-) <-> (S)-3-hydroxylauroyl-CoA  (intracellular)
   Genes: Turpa_0400 or Turpa_2144

11. (S)-3-Hydroxytetradecanoyl-CoA:NAD+ oxidoreductase, EC 1.1.1.211, 1.1.1.35
   H(+) + NADH(2-) + 3-oxotetradecanoyl-CoA <-> (S)-3-hydroxytetradecanoyl-CoA + NAD(+)  (intracellular)
   Genes: Turpa_3978

12. (S)-3-Hydroxytetradecanoyl-CoA hydro-lyase, EC 4.2.1.17, 4.2.1.74
   H2O + trans-tetradec-2-enoyl-CoA <-> (S)-3-hydroxytetradecanoyl-CoA  (intracellular)
   Genes: Turpa_0400 or Turpa_2144

13. (S)-3-Hydroxyhexadecanoyl-CoA:NAD+ oxidoreductase, EC 1.1.1.211, 1.1.1.35
   H(+) + NADH(2-) + 3-oxopalmitoyl-CoA(4-) <-> NAD(+) + (S)-3-hydroxypalmitoyl-CoA  (intracellular)
   Genes: Turpa_3978

14. (S)-3-Hydroxyhexadecanoyl-CoA hydro-lyase, EC 4.2.1.17, 4.2.1.74
   H2O + (E)-hexadec-2-enoyl-CoA <-> (S)-3-hydroxypalmitoyl-CoA  (intracellular)
   Genes: Turpa_0400 or Turpa_2144

15. butanoyl-CoA:acetyl-CoA C-butanoyltransferase, EC 2.3.1.155, 2.3.1.16, 2.3.1.9
   CoA + 3-oxohexanoyl-CoA <-> acetyl-CoA(4-) + butanoyl-CoA  (intracellular)
   Genes: Turpa_1949 or Turpa_2525 or Turpa_2767 or Turpa_3630 or Turpa_3631 or Turpa_3979

16. Acetyl-CoA:acetyl-CoA C-acetyltransferase, EC 2.3.1.16, 2.3.1.9
   CoA + acetoacetyl-CoA(4-) <-> 2 acetyl-CoA(4-)  (intracellular)
   Genes: Turpa_1949 or Turpa_2525 or Turpa_2767 or Turpa_3630 or Turpa_3631 or Turpa_3979

17. Fatty acid,reduced-flavoprotein:oxygen oxidoreductase (omega-hydroxylating), EC 1.14.15.3
   H2O + an oxidized flavoprotein + omega-hydroxy fatty acid <-> a reduced flavoprotein + dioxygen + fatty acid anion  (intracellular)
   Genes: Turpa_1759

18. Fatty acid,reduced rubredoxin:oxygen oxidoreductase (omega-hydroxylating), EC 1.14.15.3
   H2O + an oxidized rubredoxin + omega-hydroxy fatty acid <-> dioxygen + a reduced rubredoxin + fatty acid anion  (intracellular)
   Genes: Turpa_1759

19. Alkane,reduced-rubredoxin:oxygen 1-oxidoreductase, EC 1.14.15.3
   A + dioxygen + a reduced rubredoxin <-> H2O + an oxidized rubredoxin + a primary alcohol  (intracellular)
   Genes: Turpa_1759

20. Palmitate:CoA ligase (AMP-forming), EC 6.2.1.12, 6.2.1.3
   diphosphate(3-) + AMP + palmitoyl-CoA <-> palmitate + CoA + ATP  (intracellular)
   Genes: Turpa_0107 or Turpa_0199 or Turpa_0676 or Turpa_1548 or Turpa_1760 or Turpa_1960 or Turpa_2038 or Turpa_3702